Tyrosine metabolism in Halothece sp. (strain PCC 7418)
Subsystem of Path2Models BMID000000142266, a genome-scale metabolic model of Halothece sp. (strain PCC 7418). It holds 7 reactions and 7 genes.
The model assigns no subsystems; reactions are grouped by the KEGG pathway of their KEGG reaction, so a group may be only a fragment of its pathway. Arrows are two-way because the pipeline did not curate directions.

1. 4-Hydroxyphenylpyruvate:oxygen oxidoreductase (hydroxylating,decarboxylating), EC 1.13.11.27
   CO(2) + homogentisate <=> 3-(4-hydroxyphenyl)pyruvate + dioxygen  (intracellular)
   Genes: PCC7418_2712
   KEGG R02521

2. L-tyrosine:2-oxoglutarate aminotransferase, EC 2.6.1.1, 2.6.1.5, 2.6.1.57, 2.6.1.9
   2-oxoglutarate + L-tyrosine zwitterion <=> 3-(4-hydroxyphenyl)pyruvate + L-glutamate  (intracellular)
   Genes: PCC7418_1739 or PCC7418_2431
   KEGG R00734

3. L-Tyrosine:oxygen oxidoreductase (deaminating), EC 1.4.3.2
   H(+) + H2O + dioxygen + L-tyrosine zwitterion <=> H(+) + NH4(+) + 3-(4-hydroxyphenyl)pyruvate + hydrogen peroxide  (intracellular)
   Genes: PCC7418_1739 or PCC7418_2431
   KEGG R00729

4. L-tyrosine:pyruvate aminotransferase, EC 2.6.1.58
   pyruvate + L-tyrosine zwitterion <=> 3-(4-hydroxyphenyl)pyruvate + L-alanine zwitterion  (intracellular)
   Genes: PCC7418_1739 or PCC7418_2431
   KEGG R09254

5. Succinate-semialdehyde:NADP+ oxidoreductase, EC 1.2.1.16, 1.2.1.79
   2 H(+) + succinate(2-) + NADPH <=> 4-oxobutanoate + H2O + NADP(+)  (intracellular)
   Genes: PCC7418_2705
   KEGG R00714

6. Succinate-semialdehyde:NAD+ oxidoreductase, EC 1.2.1.16, 1.2.1.24
   2 H(+) + NADH(2-) + succinate(2-) <=> 4-oxobutanoate + H2O + NAD(+)  (intracellular)
   Genes: PCC7418_2705
   KEGG R00713

7. 3,4-dihydroxyphenylethyleneglycol:NAD+ oxidoreductase, EC 1.1.1.1
   3,4-dihydroxyphenylethyleneglycol + NAD(+) <=> H(+) + NADH(2-) + 3,4-dihydroxymandelaldehyde  (intracellular)
   Genes: PCC7418_0532 or PCC7418_2959 or PCC7418_3313
   KEGG R04880

Genes: PCC7418_2712, PCC7418_2705, PCC7418_0532, PCC7418_2959, PCC7418_3313, PCC7418_1739, PCC7418_2431